One subsystem of E. coli iJR904 (bioasp/meneco-pp), a genome-scale metabolic model of an organism or community that the file does not name: 19 reactions.
The model file names no subsystems; reactions are grouped by the subsystem or pathway that their identifiers have in BiGG, VMH, KEGG or MetaCyc, so a group may be only a fragment of its pathway.

1. Alanyl-tRNA synthetase, EC 6.1.1.7
   ala-L + ATP C10H12N5O13P3 + TRNA(Ala) → Diphosphate + AMP C10H12N5O7P + L-Alanyl-tRNA(Ala)  (cytosol)

2. Arginyl-tRNA synthetase, EC 6.1.1.19
   arg-L + ATP C10H12N5O13P3 + TRNA(Arg) → L-Arginyl-tRNA(Arg) + Diphosphate + AMP C10H12N5O7P  (cytosol)

3. Asparaginyl-tRNA synthetase, EC 6.1.1.22
   asn-L + ATP C10H12N5O13P3 + TRNA Asn C10H17O10PR2 → L-Asparaginyl-tRNA(Asn) + Diphosphate + AMP C10H12N5O7P  (cytosol)

4. Aspartyl-tRNA synthetase, EC 6.1.1.12, 6.1.1.23
   asp-L + ATP C10H12N5O13P3 + TRNA(Asp) → L-Aspartyl-tRNA(Asp) + Diphosphate + AMP C10H12N5O7P  (cytosol)

5. Glutaminyl-tRNA synthetase, EC 6.1.1.18
   ATP C10H12N5O13P3 + gln-L + TRNA(Gln) → L-Glutaminyl-tRNA(Gln) + Diphosphate + AMP C10H12N5O7P  (cytosol)

6. Glycyl-tRNA synthetase, EC 6.1.1.14
   ATP C10H12N5O13P3 + Glycine + TRNA(Gly) → Glycyl-tRNA(Gly) + Diphosphate + AMP C10H12N5O7P  (cytosol)

7. Histidyl-tRNA synthetase, EC 6.1.1.21
   ATP C10H12N5O13P3 + his-L + TRNA(His) → L-Histidyl-tRNA(His) + Diphosphate + AMP C10H12N5O7P  (cytosol)

8. Lysyl-tRNA synthetase, EC 6.1.1.6
   ATP C10H12N5O13P3 + lys-L + TRNA(Lys) → L-Lysine-tRNA (Lys) + Diphosphate + AMP C10H12N5O7P  (cytosol)

9. Methionyl-tRNA synthetase, EC 6.1.1.10
   ATP C10H12N5O13P3 + met-L + TRNA(Met) → L-Methionyl-tRNA (Met) + Diphosphate + AMP C10H12N5O7P  (cytosol)

10. Methionyl-tRNA formyltransferase, EC 2.1.2.9
   10-Formyltetrahydrofolate + L-Methionyl-tRNA (Met) → H+ + N-Formylmethionyl-tRNA + 5,6,7,8-Tetrahydrofolate  (cytosol)

11. Phenylalanyl-tRNA synthetase, EC 6.1.1.20
   ATP C10H12N5O13P3 + phe-L + TRNA(Phe) → L-Phenylalanyl-tRNA(Phe) + Diphosphate + AMP C10H12N5O7P  (cytosol)

12. Prolyl-tRNA synthetase, EC 6.1.1.15
   ATP C10H12N5O13P3 + pro-L + TRNA(Pro) → L-Prolyl-tRNA(Pro) + Diphosphate + AMP C10H12N5O7P  (cytosol)

13. Seryl-tRNA synthetase, EC 6.1.1.11
   ATP C10H12N5O13P3 + ser-L + TRNA(Ser) → L-Seryl-tRNA(Ser) + Diphosphate + AMP C10H12N5O7P  (cytosol)

14. Seryl-tRNA synthetase (selenocystein), EC 6.1.1.11
   ATP C10H12N5O13P3 + ser-L + TRNA(SeCys) → sertrna(sec) + Diphosphate + AMP C10H12N5O7P  (cytosol)

15. Selenocysteine synthase, EC 2.9.1.1
   Selenophosphate + sertrna(sec) → H+ + L-Selenocysteinyl-tRNA(Sec) + Phosphate  (cytosol)

16. Threonyl-tRNA synthetase, EC 6.1.1.3
   ATP C10H12N5O13P3 + thr-L + TRNA(Thr) → L-Threonyl-tRNA(Thr) + Diphosphate + AMP C10H12N5O7P  (cytosol)

17. Tryptophanyl-tRNA synthetase, EC 6.1.1.2
   ATP C10H12N5O13P3 + TRNA(Trp) + trp-L → L-Tryptophanyl-tRNA(Trp) + Diphosphate + AMP C10H12N5O7P  (cytosol)

18. Tyrosyl-tRNA synthetase, EC 6.1.1.1
   ATP C10H12N5O13P3 + TRNA(Tyr) + tyr-L → L-Tyrosyl-tRNA(Tyr) + Diphosphate + AMP C10H12N5O7P  (cytosol)

19. Valyl-tRNA synthetase, EC 6.1.1.9
   ATP C10H12N5O13P3 + TRNA(Val) + val-L → L-Valyl-tRNA(Val) + Diphosphate + AMP C10H12N5O7P  (cytosol)

Subsystem: tRNA charging